Fructose and mannose metabolism in an organism or community that the file does not name
Subsystem of BF_RA (itsamit/BovineGut), a genome-scale metabolic model of an organism or community that the file does not name. It holds 16 reactions and 18 genes.
The model file names no subsystems; reactions are grouped by the subsystem or pathway that their identifiers have in BiGG, VMH, KEGG or MetaCyc, so a group may be only a fragment of its pathway.

reaction | equation | compartment | EC | gene rule | PMID
ATP:D-fructose-1-phosphate 6-phosphotransferase | ATP + D-fructose-1-phosphate <=> ADP + H+ + D-fructose-1,6-bisphosphate | c0ra | 2.7.1.56 | ((fig|6666666.1104744.peg.1149) and unknown gene) or fig|6666666.1104744.peg.1757 | -
D allulose 6 phosphate 3 epimerase | Allulose 6-phosphate <=> H+ + D-fructose-6-phosphate | c0ra | 5.1.3.- | fig|6666666.1104744.peg.440 | -
ATP:6-deoxy-L-galactose 1-phosphotransferase | L-Fucose + ATP <=> L-Fucose 1-phosphate + ADP + H+ | c0ra | 2.7.1.52 | fig|6666666.1104744.peg.1149 | -
D-Fructose 1-phosphate D-glyceraldehyde-3-phosphate-lyase | D-fructose-1-phosphate <=> Glycerone-phosphate + D-Glyceraldehyde | c0ra | 4.1.2.13 | fig|6666666.1104744.peg.2822 | -
ATP:D-glyceraldehyde 3-phosphotransferase | D-Glyceraldehyde + ATP <=> ADP + H+ + Glyceraldehyde3-phosphate | c0ra | 2.7.1.28 | fig|6666666.1104744.peg.797 | -
D-Mannose 6-phosphate 1,6-phosphomutase | D-mannose-6-phosphate <=> D-Mannose1-phosphate | c0ra | 5.4.2.8 | fig|6666666.1104744.peg.3166 | -
GDP mannose 4 6 hydro lyase GDP 4 dehydro 6 deoxy D mannose forming | GDP-mannose => GDP-4-dehydro-D-rhamnose + H2O | c0bf | 4.2.1.47 | fig|6666666.1032887.peg.2072 | -
GDP-L-fucose:NADP+ 4-oxidoreductase (3,5-epimerizing) | GDP-L-fucose + NADP <=> NADPH + H+ + GDP-4-dehydro-D-rhamnose | c0bf | 1.1.1.271 | fig|6666666.1032887.peg.2071 | -
ATP:D-fructose-1-phosphate 6-phosphotransferase | ATP + D-fructose-1-phosphate <=> ADP + H+ + D-fructose-1,6-bisphosphate | c0bf | 2.7.1.56 | ((fig|6666666.1032887.peg.599) and unknown gene) or fig|6666666.1032887.peg.824 | -
D allulose 6 phosphate 3 epimerase | Allulose 6-phosphate <=> H+ + D-fructose-6-phosphate | c0bf | 5.1.3.- | fig|6666666.1032887.peg.2914 | -
ATP:6-deoxy-L-galactose 1-phosphotransferase | L-Fucose + ATP <=> L-Fucose 1-phosphate + ADP + H+ | c0bf | 2.7.1.52 | fig|6666666.1032887.peg.599 | -
D-Fructose 1-phosphate D-glyceraldehyde-3-phosphate-lyase | D-fructose-1-phosphate <=> D-Glyceraldehyde + Glycerone-phosphate | c0bf | 4.1.2.13 | fig|6666666.1032887.peg.2882 or fig|6666666.1032887.peg.2566 | -
L-Rhamnulose-1-phosphate lactaldehyde-lyase | L-Rhamnulose 1-phosphate <=> Glycerone-phosphate + L-Lactaldehyde | c0bf | 4.1.2.19 | fig|6666666.1032887.peg.519 or fig|6666666.1032887.peg.1996 | -
L-Rhamnose ketol-isomerase | L-Rhamnose <=> L-Rhamnulose | c0bf | 5.3.1.14 | fig|6666666.1032887.peg.517 or fig|6666666.1032887.peg.517 | -
ATP:L-rhamnulose 1-phosphotransferase | L-Rhamnulose + ATP <=> L-Rhamnulose 1-phosphate + ADP + H+ | c0bf | 2.7.1.5 | fig|6666666.1032887.peg.516 | -
D-Mannose 6-phosphate 1,6-phosphomutase | D-mannose-6-phosphate <=> D-Mannose1-phosphate | c0bf | 5.4.2.8 | fig|6666666.1032887.peg.2827 | -

Genes: fig|6666666.1104744.peg.797, fig|6666666.1104744.peg.1149, fig|6666666.1104744.peg.1757, fig|6666666.1104744.peg.440, fig|6666666.1104744.peg.2822, fig|6666666.1104744.peg.3166, fig|6666666.1032887.peg.2072, fig|6666666.1032887.peg.599, fig|6666666.1032887.peg.824, fig|6666666.1032887.peg.2914, fig|6666666.1032887.peg.516, fig|6666666.1032887.peg.2882, fig|6666666.1032887.peg.2566, fig|6666666.1032887.peg.2071, fig|6666666.1032887.peg.517, fig|6666666.1032887.peg.519, fig|6666666.1032887.peg.1996, fig|6666666.1032887.peg.2827